AGORA2 Dolosigranulum pigrum KPL1931 CDC4294 98: Valine, leucine, and isoleucine metabolism
Organism: Dolosigranulum pigrum KPL1931 CDC4294 98
11 reactions and 7 genes.

reaction | equation | compartment | EC | gene rule | PMID
pyruvatethiamin diphosphate acetaldehydetransferase | H+ + Pyruvate + Thiamine diphosphate => CO2 + Hydroxy ethyl Thiamin diphosphate | cytosol | 2.2.1.6 | B8A44_RS04800 and B8A44_RS04795 | -
acyl-CoA dehydrogenase (Isobutiryl-CoA) | 2 isobutyryl-CoA(4-) + O2 => 2 2-Methylprop-2-enoyl-CoA + 2 H2O | cytosol | 1.3.8.1 | B8A44_RS05365 | -
3 hydroxyisobutyrate dehydrogenase | 3-hydroxy-2-methylpropanoate + NAD+ => 2-methyl-3-oxopropanoate + H+ + NADH | cytosol | 1.1.1.31 | B8A44_RS02100 | -
Isoleucine Transaminase | 2-Oxoglutarate + L-isoleucine <=> 3-methyl-2-oxopentanoate + L-glutamate | cytosol | 2.6.1.42 | B8A44_RS00505 | -
2-oxoisovalerate dehydrogenase (acylating; 3-methyl-2-oxopentanoate) | 3-methyl-2-oxopentanoate + CoA + NAD+ => 2-methylbutanoyl-CoA(4-) + CO2 + NADH | cytosol | 1.2.1.25 | - | -
(S)-2-methylbutanoyl-CoA:oxygen 2,3-oxidoreductase | 2 2-methylbutanoyl-CoA(4-) + O2 => 2 2-methylcrotonoyl-CoA(4-) + 2 H2O | cytosol | 1.3.8.1 | B8A44_RS05365 | -
Leucine Transaminase | 2-Oxoglutarate + L-leucine <=> 4-methyl-2-oxopentanoate + L-glutamate | cytosol | 2.6.1.42, 2.6.1.6, 2.6.1.67 | B8A44_RS00505 | -
2-oxoisovalerate dehydrogenase (acylating; 4-methyl-2-oxopentaoate) | 4-methyl-2-oxopentanoate + CoA + NAD+ <=> CO2 + Isovaleryl-CoA + NADH | cytosol | 1.2.1.25 | - | -
Valine Transaminase | 2-Oxoglutarate + L-valine <=> 3-methyl-2-oxobutanoate + L-glutamate | cytosol | 2.6.1.42, 2.6.1.6 | B8A44_RS00505 | -
Lipoamide synthase | S-Acetyldihydrolipoamide + Thiamine diphosphate => Hydroxy ethyl Thiamin diphosphate + lipoamide | cytosol | 1.2.4.1 | B8A44_RS04800 and B8A44_RS04795 | -
2-Methylacetyl-CoA thiolase | 2-methylacetoacetyl-CoA(4-) + CoA => Acetyl-CoA + Propanoyl-CoA | cytosol | 2.3.1.16 | B8A44_RS02105 or B8A44_RS03710 | -

Genes: B8A44_RS04800, B8A44_RS04795, B8A44_RS05365, B8A44_RS02100, B8A44_RS00505, B8A44_RS02105, B8A44_RS03710